Lipopolysaccharide biosynthesis in Helicobacter pylori HUP-B14
Subsystem of 1163743.3 (emmamglass/PATHGENN), a genome-scale metabolic model of Helicobacter pylori HUP-B14. It holds 19 reactions and 18 genes.
The model file names no subsystems; reactions are grouped by the subsystem or pathway that their identifiers have in BiGG, VMH, KEGG or MetaCyc, so a group may be only a fragment of its pathway.
The model names genes by KEGG entries, such as hcn:HPB14_02380. These are probably homologs, not this organism's own genes.

1. D-Glycero-Alpha-D-Manno-Heptose 1,7-Bisphosphate 7-Phosphohydrolase, EC 3.1.3.83
   (5R)-5-[(1R)-1-hydroxy-2-(phosphonatooxy)ethyl]-1-O-phosphonato-alpha-D-lyxopyranose + H2O <-> 1-O-phosphonato-D-glycero-alpha-D-manno-heptopyranose + Phosphate  (cytosol)
   Genes: hcn:HPB14_02380

2. 2-Dehydro-3-deoxy-D-octonate-8-phosphate, EC 2.5.1.55, 4.1.2.16
   H2O + Phosphoenolpyruvate + D-Arabinose5-phosphate -> Phosphate + 3-Deoxy-D-manno-octulosonate8-phosphate  (cytosol)
   Genes: hcn:HPB14_00015

3. 3-Deoxy-Manno-Octulosonate-8-Phosphatase, EC 3.1.3.45
   3-Deoxy-D-manno-octulosonate8-phosphate + H2O -> KDO + Phosphate  (cytosol)
   Genes: hcn:HPB14_07650

4. CTP:3-deoxy-D-manno-octulosonate cytidylyltransferase, EC 2.7.7.38
   CTP + KDO -> CMP-KDO + PPi + H+  (cytosol)
   Genes: hcn:HPB14_01135

5. Cmp-3-Deoxy-D-Manno-Oct-2-Ulosonate:(Kdo)-Lipid Iva 3-Deoxy-D-Manno-Oct-2-Ulosonate Transferase, EC 2.4.99.13
   CMP-KDO + KDO-lipid IV(A) <-> kdo2-lipid iva + CMP + H+  (cytosol)
   Genes: hhl:Halha_2401 or aace:A0U92_05830 or hcn:HPB14_04660

6. LAUROYLACYLTRAN-RXN, EC 2.3.1.-, 2.3.1.241
   kdo2-lipid iva + Dodecanoyl-ACP <-> Lauroyl-KDO2-lipid IV(A) + ACP  (cytosol)
   Genes: hcn:HPB14_01385

7. (3R)-3-Hydroxymyristoyl-[Acyl-Carrier Protein]:Udp-3-O-[(3R)-3-Hydroxymyristoyl]-Alpha-D-Glucosamine N-Acetyltransferase, EC 2.3.1.191
   UDP-2,3-bis(3-hydroxytetradecanoyl)glucosamine + ACP <-> UDP-3-O-(beta-hydroxymyristoyl)-D-glucosamine + HMA  (cytosol)
   Genes: hcn:HPB14_00950

8. LpxC deacetylase, EC 3.5.1.108
   UDP-3-O-(beta-hydroxymyristoyl)-N-acetylglucosamine + H2O <-> Acetate + UDP-3-O-(beta-hydroxymyristoyl)-D-glucosamine  (cytosol)
   Genes: hcn:HPB14_01925

9. (R)-3-Hydroxytetradecanoly-[Acyl-Carrier-Protein]:Udp-N-Acetyl-Glucosamine 3-O-(3-Hydroxytetradecanoyl)Transferase, EC 2.3.1.129
   UDP-N-acetylglucosamine + H+ + HMA <-> UDP-3-O-(beta-hydroxymyristoyl)-N-acetylglucosamine + ACP  (cytosol)
   Genes: hcn:HPB14_06665

10. Cmp-3-Deoxy-D-Manno-Oct-2-Ulosonate:Lipid Iva 3-Deoxy-D-Manno-Oct-2-Ulosonate Transferase, EC 2.4.99.12
   Lipid IV(A) + CMP-KDO <-> KDO-lipid IV(A) + CMP + H+  (cytosol)
   Genes: hhl:Halha_2401 or aace:A0U92_05830 or hcn:HPB14_04660

11. Udp-2,3-Diacylglucosamine Pyrophosphatase, EC 3.6.1.54
   H2O + UDP-2,3-bis(3-hydroxytetradecanoyl)glucosamine -> 2 H+ + UMP + Lipid X  (cytosol)
   Genes: hcn:HPB14_04935

12. Udp-2,3-Bis(3-Hydroxytetradecanoyl)Glucosamine:2,3-Bis-(3-Hydroxytetradecanoyl)-Alpha-D-Glucosaminyl-1-Phosphate 2,3-Bis(3-Hydroxytetradecanoyl)-Glucosaminyltransferase, EC 2.4.1.182
   UDP-2,3-bis(3-hydroxytetradecanoyl)glucosamine + Lipid X <-> Lipid A disaccharide + UDP  (cytosol)
   Genes: hcn:HPB14_02345 or bacc:BRDCF_p905

13. Lipid-A 4'-Kinase, EC 2.7.1.130
   ATP + Lipid A disaccharide <-> ADP + H+ + Lipid IV(A)  (cytosol)
   Genes: hcn:HPB14_01615

14. sedoheptulose 7-phosphate isomerase, EC 5.3.1.28
   Sedoheptulose7-phosphate <-> D-Glycero-D-manno-heptose7-phosphate  (cytosol)
   Genes: hcn:HPB14_02395

15. D-glycero-D-manno-heptose 7-phosphate kinase, EC 2.7.1.167
   D-Glycero-D-manno-heptose7-phosphate + ATP <-> D-Glycero-D-manno-heptose1-7-bisphosphate + ADP + H+  (cytosol)
   Genes: hcn:HPB14_02390

16. D-Glycero-Beta-D-Manno-Heptose 1,7-Bisphosphate 7-Phosphohydrolase, EC 3.1.3.82
   H2O + D-Glycero-D-manno-heptose1-7-bisphosphate <-> Phosphate + D-Glycero-D-manno-heptose1-phosphate  (cytosol)
   Genes: hcn:HPB14_02380

17. D-glycero-D-manno-hepose 1-phosphate adenyltransferase, EC 2.7.7.70
   D-Glycero-D-manno-heptose1-phosphate + ATP -> ADP-D-glycero-D-manno-heptose + PPi  (cytosol)
   Genes: hcn:HPB14_02390

18. ADP-D-glycero-D-manno-heptose 6-epimerase, EC 5.1.3.20
   ADP-D-glycero-D-manno-heptose <-> ADP-L-glycero-D-manno-heptose  (cytosol)
   Genes: hcn:HPB14_02385

19. D-glycero-alpha-D-manno-heptose 7-phosphate aldose-ketose-isomerase, EC 5.3.1.28
   Sedoheptulose7-phosphate <-> (5R)-5-[(1R)-1-hydroxy-2-(phosphonatooxy)ethyl]-alpha-D-lyxopyranose  (cytosol)
   Genes: hcn:HPB14_02395

Genes: hcn:HPB14_02345, bacc:BRDCF_p905, hhl:Halha_2401, aace:A0U92_05830, hcn:HPB14_04660, hcn:HPB14_01615, hcn:HPB14_02390, hcn:HPB14_07650, hcn:HPB14_00950, hcn:HPB14_01925, hcn:HPB14_06665, hcn:HPB14_02380, hcn:HPB14_01385, hcn:HPB14_00015, hcn:HPB14_01135, hcn:HPB14_02385, hcn:HPB14_04935, hcn:HPB14_02395